L-glutamate degradation V (via hydroxyglutarate) in an organism or community that the file does not name
Subsystem of Leptolyngbya_sp.O-77 (paromita98/RECONSTRUCTION-OF-GENOME-SCALE-METABOLIC-MODEL), a genome-scale metabolic model of an organism or community that the file does not name. It holds 3 reactions and 1 gene.

reaction | equation | compartment | EC | gene rule | PMID
rxn10432_c0: (S)-alpha-hydroxyglutarate dehydrogenase | NAD + (S)-2-Hydroxyglutarate <-> H+ + NADH + 2-Oxoglutarate | cytosol | 1.1.1.399 | NZ_AP017367_1_3996775_3995195 | -
rxn11732_c0: rxn11732 | NAD + 2-Hydroxyglutarate <-> H+ + NADH + 2-Oxoglutarate | cytosol | 1.1.1.399 | NZ_AP017367_1_3996775_3995195 | -
rxn15726_c0: KETOGLUTREDUCT-RXN | NAD + (R)-2-Hydroxyglutarate <-> H+ + NADH + 2-Oxoglutarate | cytosol | 1.1.1.399 | NZ_AP017367_1_3996775_3995195 | -